Pyruvate metabolism in Blautia obeum ATCC 29174
Subsystem of EMBL GEMs Blautia obeum ATCC 29174, a genome-scale metabolic model of Blautia obeum ATCC 29174. It holds 9 reactions and 12 genes.
The model file names no subsystems; reactions are grouped by the subsystem or pathway that their identifiers have in BiGG, VMH, KEGG or MetaCyc, so a group may be only a fragment of its pathway.

1. Acetate kinase, EC 2.7.2.15
   Acetate + ATP <=> Acetyl phosphate + ADP  (cytosol)
   Genes: NQ503_RS10240

2. Phosphotransacetylase, EC 2.3.1.8
   Acetyl-CoA + Phosphate <=> Acetyl phosphate + Coenzyme A  (cytosol)
   Genes: pta

3. Aldose reductase (acetol)
   Acetol + H+ + Nicotinamide adenine dinucleotide phosphate - reduced => (S)-Propane-1,2-diol + Nicotinamide adenine dinucleotide phosphate  (cytosol)

4. D-lactate dehydrogenase, EC 1.1.1.28
   D-Lactate + Nicotinamide adenine dinucleotide <=> H+ + Nicotinamide adenine dinucleotide - reduced + Pyruvate  (cytosol)
   Genes: NQ503_RS09545

5. Pyruvate formate lyase, EC 2.3.1.54
   Coenzyme A + Pyruvate => Acetyl-CoA + Formate  (cytosol)
   Genes: pflB or (pflB and pflA) or (NQ503_RS13665 and NQ503_RS13660)

6. Acetaldehyde dehydrogenase (acetylating), EC 1.2.1.10
   Acetaldehyde + Coenzyme A + Nicotinamide adenine dinucleotide <=> Acetyl-CoA + H+ + Nicotinamide adenine dinucleotide - reduced  (cytosol)
   Genes: adhE

7. Oxaloacetate decarboxylase, EC 4.1.1.3
   H+ + Oxaloacetate => CO2 + Pyruvate  (cytosol)
   Genes: NQ503_RS09360 or (NQ503_RS09365 and NQ503_RS09360)

8. Alcohol dehydrogenase  reverse rxn  acetaldehyde   ethanol, EC 1.1.1.71
   Acetaldehyde + H+ + Nicotinamide adenine dinucleotide - reduced => Ethanol + Nicotinamide adenine dinucleotide  (cytosol)
   Genes: NQ503_RS02815

9. Alcohol dehydrogenase (ethanol), EC 1.1.1.71
   Ethanol + Nicotinamide adenine dinucleotide <=> Acetaldehyde + H+ + Nicotinamide adenine dinucleotide - reduced  (cytosol)
   Genes: NQ503_RS02815 or NQ503_RS13595 or adhE